Benzoate degradation in Actinoplanes missouriensis (strain ATCC 14538 / DSM 43046 / CBS 188.64 / JCM 3121 / NCIMB 12654 / NBRC 102363 / 431)
Subsystem of Path2Models BMID000000141067, a genome-scale metabolic model of Actinoplanes missouriensis (strain ATCC 14538 / DSM 43046 / CBS 188.64 / JCM 3121 / NCIMB 12654 / NBRC 102363 / 431). It holds 15 reactions and 30 genes.
The model assigns no subsystems; reactions are grouped by the KEGG pathway of their KEGG reaction, so a group may be only a fragment of its pathway. Arrows are two-way because the pipeline did not curate directions.

- H2O + crotonoyl-CoA(4-) ⇌ (S)-3-hydroxybutanoyl-CoA(4-) in the intracellular. (S)-3-Hydroxybutanoyl-CoA hydro-lyase (EC 4.2.1.-, 4.2.1.116, 4.2.1.17, 4.2.1.55), encoded by AMIS_19260 or AMIS_19440 or AMIS_21700 or AMIS_39540 or AMIS_43190 or AMIS_60620. KEGG R03026.
- H(+) + acetoacetyl-CoA(4-) + NADPH ⇌ (S)-3-hydroxybutanoyl-CoA(4-) + NADP(+) in the intracellular. (S)-3-Hydroxybutanoyl-CoA:NADP+ oxidoreductase (EC 1.1.1.157, 1.1.1.35), encoded by AMIS_71840 or AMIS_60620. KEGG R01976.
- H2O + 3,4-dihydroxybenzoate + NADP(+) ⇌ H(+) + 4-hydroxybenzoate + dioxygen + NADPH in the intracellular. 4-hydroxybenzoate,NADPH:oxygen oxidoreductase (3-hydroxylating) (EC 1.14.13.2, 1.14.13.33), encoded by AMIS_36650. KEGG R01298.
- H2O + 3,4-dihydroxybenzoate + NAD(+) ⇌ H(+) + NADH(2-) + 4-hydroxybenzoate + dioxygen in the intracellular. 4-hydroxybenzoate,NADH:oxygen oxidoreductase (3-hydroxylating) (EC 1.14.13.33), encoded by AMIS_36650. KEGG R01296.
- H(+) + NADH(2-) + benzene + dioxygen ⇌ cis-1,2-dihydrobenzene-1,2-diol + NAD(+) in the intracellular. benzene,NADH:oxygene 1,2-oxidoreductase (EC 1.14.12.3), encoded by AMIS_16280. KEGG R03543.
- H(+) + NADH(2-) + acetyl-CoA(4-) ⇌ CoA + acetaldehyde + NAD(+) in the intracellular. acetaldehyde:NAD+ oxidoreductase (CoA-acetylating) (EC 1.2.1.10), encoded by AMIS_19110 or AMIS_7250. KEGG R00228.
- pyruvate + acetaldehyde ⇌ 4-hydroxy-2-oxopentanoate in the intracellular. 4-hydroxy-2-oxopentanoate pyruvate-lyase (acetaldehyde-forming) (EC 4.1.3.39), encoded by AMIS_19100. KEGG R00750.
- H2O + 2-Hydroxy-2,4-pentadienoate ⇌ 4-hydroxy-2-oxopentanoate in the intracellular. R02601 (EC 4.2.1.-, 4.2.1.80), encoded by AMIS_19120. KEGG R02601.
- 2 H(+) + 3-carboxy-cis,cis-muconate(3-) ⇌ 3,4-dihydroxybenzoate + dioxygen in the intracellular. Protocatechuate:oxygen 3,4-oxidoreductase (decyclizing) (EC 1.13.11.3), encoded by AMIS_36670 or AMIS_36680. KEGG R01631.
- H(+) + 4-Carboxy-2-hydroxymuconate semialdehyde ⇌ 3,4-dihydroxybenzoate + dioxygen in the intracellular. Protocatechuate:oxygen 4,5-oxidoreductase (decyclizing) (EC 1.13.11.8), encoded by AMIS_45820. KEGG R01632.
- CoA + acetoacetyl-CoA(4-) ⇌ 2 acetyl-CoA(4-) in the intracellular. Acetyl-CoA:acetyl-CoA C-acetyltransferase (EC 2.3.1.16, 2.3.1.9), encoded by AMIS_19320 or AMIS_19400 or AMIS_21660 or AMIS_31070 or AMIS_42110 or AMIS_56270 or AMIS_60610 or AMIS_71680 or AMIS_7750. KEGG R00238.
- H(+) + 3-carboxy-cis,cis-muconate(3-) ⇌ 2-(carboxylatomethyl)-5-oxo-2,5-dihydro-2-furoate(2-) in the intracellular. 2-Carboxy-2,5-dihydro-5-oxofuran-2-acetate lyase (decyclizing) (EC 5.5.1.2), encoded by AMIS_36690. KEGG R03307.
- H(+) + 2-(carboxylatomethyl)-5-oxo-2,5-dihydro-2-furoate(2-) ⇌ CO(2) + 5-oxo-4,5-dihydro-2-furylacetate in the intracellular. 4-Carboxymuconolactone carboxy-lyase (EC 4.1.1.44), encoded by AMIS_36700 or AMIS_45770. KEGG R03470.
- H2O + 5-oxo-4,5-dihydro-2-furylacetate ⇌ H(+) + 3-oxoadipate in the intracellular. 4-carboxymethylbut-3-en-4-olide enol-lactonohydrolase (EC 3.1.1.24), encoded by AMIS_36700. KEGG R02991.
- 3-oxoadipate + succinyl-CoA(5-) ⇌ 3-oxoadipyl-CoA(5-) + succinate(2-) in the intracellular. Succinyl-CoA:3-oxoadipate CoA-transferase (EC 2.8.3.6), encoded by AMIS_42660 or AMIS_42670. KEGG R02990.

Genes: AMIS_19260, AMIS_19440, AMIS_21700, AMIS_39540, AMIS_43190, AMIS_60620, AMIS_19320, AMIS_19400, AMIS_21660, AMIS_31070, AMIS_42110, AMIS_56270, AMIS_60610, AMIS_71680, AMIS_7750, AMIS_19100, AMIS_19120, AMIS_16280, AMIS_36650, AMIS_36670, AMIS_36680, AMIS_45820, AMIS_36690, AMIS_36700, AMIS_45770, AMIS_71840, AMIS_42660, AMIS_42670, AMIS_19110, AMIS_7250